One subsystem of KBase model GCF_000023905.1, a genome-scale metabolic model of Leptotrichia buccalis C-1013-b: 9 reactions and 7 genes.
The model file names no subsystems; reactions are grouped by the subsystem or pathway that their identifiers have in BiGG, VMH, KEGG or MetaCyc, so a group may be only a fragment of its pathway.

reaction | equation | compartment | EC | gene rule | PMID
2-(Nomega-L-arginino)succinate arginine-lyase (fumarate-forming) | L-Argininosuccinate <-> L-Arginine + Fumarate | cytosol | 4.3.2.1 | LEBU_RS05865 | -
L-Aspartate ammonia-lyase | NH3 + Fumarate -> L-Aspartate | cytosol | 3.5.1.38, 4.3.1.1 | - | -
L-Aspartate:ammonia ligase (AMP-forming) | ATP + NH3 + L-Aspartate -> PPi + AMP + 2 H+ + L-Asparagine | cytosol | 6.3.1.1, 6.3.5.4 | LEBU_RS07680 | -
L-Aspartate:2-oxoglutarate aminotransferase | 2-Oxoglutarate + L-Aspartate <-> L-Glutamate + Oxaloacetate | cytosol | 2.6.1.1 | LEBU_RS05680 | -
L-glutamine:D-fructose-6-phosphate isomerase (deaminating) | L-Glutamine + D-fructose-6-phosphate <-> L-Glutamate + D-Glucosamine phosphate | cytosol | 2.6.1.16 | LEBU_RS10325 | -
L-Glutamate:NAD+ oxidoreductase (deaminating) | H2O + NAD + L-Glutamate <-> NADH + NH3 + 2-Oxoglutarate + H+ | cytosol | 1.4.1.2, 1.4.1.3, 1.4.1.4 | LEBU_RS10885 | -
L-Glutamate:ammonia ligase (ADP-forming) | ATP + NH3 + L-Glutamate -> ADP + Phosphate + L-Glutamine + H+ | cytosol | 6.3.1.2 | LEBU_RS09050 | -
L-Alanine:2-oxoglutarate aminotransferase | Pyruvate + L-Glutamate -> 2-Oxoglutarate + L-Alanine | cytosol | 2.6.1.2 | - | -
L-Citrulline:L-aspartate ligase (AMP-forming) | ATP + L-Aspartate + Citrulline <-> PPi + AMP + 2 H+ + L-Argininosuccinate | cytosol | 6.3.4.5 | LEBU_RS02110 | -

Subsystem: Alanine, aspartate and glutamate metabolism